One subsystem of output (mishakula-group/BioEMMA_article), a genome-scale metabolic model of an organism or community that the file does not name: 3 reactions and 1 gene.

1. 2-dehydro-3-deoxy-D-galactonate-6-phosphate D-glyceraldehyde-3-phosphate-lyase (pyruvate-forming), EC 4.1.2.55, 4.1.2.14
   2-Dehydro-3-deoxy-D-galactonate 6-phosphate ⇌ Pyruvate + Glyceraldehyde3-phosphate  (cytosol)
   Genes: BJKHBEAE_00139
   KEGG R01064; MetaNetX MNXR97220

2. 2-dehydro-3-deoxy-D-gluconate-6-phosphate D-glyceraldehyde-3-phosphate-lyase, EC 4.1.2.55, 4.1.2.14
   2-Keto-3-deoxy-6-phosphogluconate ⇌ Pyruvate + Glyceraldehyde3-phosphate  (cytosol)
   Genes: BJKHBEAE_00139
   KEGG R05605; MetaNetX MNXR97897

3. D-4-Hydroxy-2-oxoglutarate glyoxylate-lyase, EC 4.1.2.55, 4.1.2.14
   (2R)-2-hydroxy-4-oxopentanedioate ⇌ Pyruvate + Glyoxalate  (cytosol)
   Genes: BJKHBEAE_00139

Subsystem: D-glucosaminate degradation